UTP and CTP dephosphorylation II in an organism or community that the file does not name
Subsystem of PJ (cumbof/muODE), a genome-scale metabolic model of an organism or community that the file does not name. It holds 4 reactions and 5 genes.

reaction | equation | compartment | EC | gene rule | PMID
ATP phosphohydrolase (protein-secreting) | H2O + ATP → Phosphate + H+ + ADP | cytosol | 7.1.2.2 | CP102285_1_3517 or CP102285_1_956 or CP102285_1_990 | -
UTP:ammonia ligase(ADP-forming) | ATP + NH3 + UTP → Phosphate + 2 H+ + ADP + CTP | cytosol | 6.3.4.2 | CP102285_1_1972 | -
UTP:L-glutamine amido-ligase (ADP-forming) | H2O + ATP + L-Glutamine + UTP → Phosphate + 2 H+ + ADP + L-Glutamate + CTP | cytosol | 6.3.4.2 | CP102285_1_1972 | -
rxn13771 | 2 H+ + O2 + 2 NADH → 2 H2O + 2 NAD | cytosol | 3.6.1.54 | CP102285_1_2864 | -

Genes: CP102285_1_3517, CP102285_1_956, CP102285_1_990, CP102285_1_1972, CP102285_1_2864